Transport, solvent extrusion in an organism or community that the file does not name
Subsystem of SRR9206026.asm1 (Gibbons-Lab/2021_microbiome_course_data), a genome-scale metabolic model of an organism or community that the file does not name. It holds 14 reactions and 5 genes.
The model file names no subsystems; reactions are grouped by the subsystem or pathway that their identifiers have in BiGG, VMH, KEGG or MetaCyc, so a group may be only a fragment of its pathway.

- Ampicillin [cytosol] + H+ [periplasm] => Ampicillin [extracellular space] + H+ [cytosol]. Ampicilin  transport out via proton antiport TtgABC system  cytoplasmexternal, encoded by k141_41_4 or (k141_102_143 and k141_17_310 and k141_42_154).
- Ampicillin [periplasm] + H+ [periplasm] => Ampicillin [extracellular space] + H+ [cytosol]. Ampicilin  transport out via proton antiport TtgABC system  periplasmexternal, encoded by k141_41_4 or (k141_102_143 and k141_17_310 and k141_42_154).
- Chloramphenicol [cytosol] + H+ [periplasm] => Chloramphenicol [extracellular space] + H+ [cytosol]. Chloramphenicol extrusion, encoded by k141_41_4 or (k141_102_143 and k141_17_310 and k141_42_154).
- Formaldehyde [cytosol] + H+ [periplasm] => Formaldehyde [extracellular space] + H+ [cytosol]. Formaldehyde extrusion pump, encoded by k141_102_143 and k141_17_310 and k141_42_154.
- Formaldehyde [cytosol] + H+ [periplasm] => Formaldehyde [periplasm] + H+ [cytosol]. Formaldehyde extrusion  pp, encoded by k141_17_173.
- H+ [periplasm] + Indole [cytosol] => H+ [cytosol] + Indole [extracellular space]. Indole transport out via proton antiport  cytosolexternal, encoded by k141_41_4 or (k141_102_143 and k141_17_310 and k141_42_154).
- H+ [periplasm] + Indole [periplasm] => H+ [cytosol] + Indole [extracellular space]. Indole transport out via proton antiport  periplasmexternal, encoded by k141_41_4 or (k141_102_143 and k141_17_310 and k141_42_154).
- H+ [periplasm] + M-Xylene [cytosol] => H+ [cytosol] + M-Xylene [extracellular space]. M xylene  transport out via proton antiport  cytosolexternal, encoded by k141_41_4 or (k141_102_143 and k141_17_310 and k141_42_154).
- H+ [periplasm] + M-Xylene [periplasm] => H+ [cytosol] + M-Xylene [extracellular space]. M xylene transport out via proton antiport  periplasmexternal, encoded by k141_41_4 or (k141_102_143 and k141_17_310 and k141_42_154).
- H+ [periplasm] + P-methyltoluene [cytosol] => H+ [cytosol] + P-methyltoluene [extracellular space]. P xylene  transport out via proton antiport  cytosolexternal, encoded by k141_41_4 or (k141_102_143 and k141_17_310 and k141_42_154).
- H+ [periplasm] + P-methyltoluene [periplasm] => H+ [cytosol] + P-methyltoluene [extracellular space]. P xylene transport out via proton antiport  periplasmexternal, encoded by k141_41_4 or (k141_102_143 and k141_17_310 and k141_42_154).
- H+ [periplasm] + Toluene [cytosol] => H+ [cytosol] + Toluene [extracellular space]. Toluene  transport out via proton antiport  cytosolexternal, encoded by k141_41_4 or (k141_102_143 and k141_17_310 and k141_42_154).
- H+ [periplasm] + Toluene [periplasm] => H+ [cytosol] + Toluene [extracellular space]. Toluene transport out via proton antiport  periplasmexternal, encoded by k141_41_4 or (k141_102_143 and k141_17_310 and k141_42_154).
- H+ [periplasm] + Tetracycline [cytosol] => H+ [cytosol] + Tetracycline [extracellular space]. Tetracycline transport via TtgABC  system, encoded by k141_41_4 or (k141_102_143 and k141_17_310 and k141_42_154).

Genes: k141_41_4, k141_102_143, k141_17_310, k141_42_154, k141_17_173